Biosynthesis of unsaturated fatty acids in Pseudomonas aeruginosa
Subsystem of Pseudomonas_aeruginosa_H5708_SEED_model (liaochen1988/Source_code_for_Pseudomonas_Metabolomics_Paper), a genome-scale metabolic model of Pseudomonas aeruginosa. It holds 10 reactions and 1 gene.
The model file names no subsystems; reactions are grouped by the subsystem or pathway that their identifiers have in BiGG, VMH, KEGG or MetaCyc, so a group may be only a fragment of its pathway.

1. rxn11726 (rxn11726_c0), EC 3.1.2.-
   H2O + (7Z,10Z,13Z,16Z)-Docosatetraenoyl-CoA <=> CoA + 2 H+ + Adrenic acid  (cytosol_0)
   Genes: fig|287.6619.peg.1374

2. rxn11723 (rxn11723_c0), EC 3.1.2.-
   H2O + Nervonoyl-CoA <=> CoA + 2 H+ + Nervonic acid  (cytosol_0)
   Genes: fig|287.6619.peg.1374

3. rxn11724 (rxn11724_c0), EC 3.1.2.-
   H2O + (7Z,10Z,13Z,16Z,19Z)-Docosapentaenoyl-CoA <=> CoA + 2 H+ + Docosapentaenoic acid  (cytosol_0)
   Genes: fig|287.6619.peg.1374

4. rxn11721 (rxn11721_c0), EC 3.1.2.-
   H2O + Icosenoyl-CoA <=> CoA + 2 H+ + Icosenoic acid  (cytosol_0)
   Genes: fig|287.6619.peg.1374

5. rxn11719 (rxn11719_c0), EC 3.1.2.-
   H2O + Behenoyl-CoA <=> CoA + H+ + Docosanoate  (cytosol_0)
   Genes: fig|287.6619.peg.1374

6. rxn11722 (rxn11722_c0), EC 3.1.2.-
   H2O + Docosenoyl-CoA <=> CoA + 2 H+ + Erucic acid  (cytosol_0)
   Genes: fig|287.6619.peg.1374

7. rxn11801 (rxn11801_c0), EC 3.1.2.-
   H2O + (13Z,16Z)-Docosadi-13,16-enoyl-CoA <=> CoA + 2 H+ + 13,16-Docosadienoic acid  (cytosol_0)
   Genes: fig|287.6619.peg.1374

8. rxn11727 (rxn11727_c0), EC 3.1.2.-
   H2O + (11Z,14Z,17Z)-Icosatrienoyl-CoA <=> CoA + 2 H+ + ETA  (cytosol_0)
   Genes: fig|287.6619.peg.1374

9. rxn11720 (rxn11720_c0), EC 3.1.2.-
   H2O + Lignoceroyl-CoA <=> CoA + 2 H+ + tetracosanoate  (cytosol_0)
   Genes: fig|287.6619.peg.1374

10. rxn11725 (rxn11725_c0), EC 3.1.2.-
   H2O + (11Z,14Z)-Icosadienoyl-CoA <=> CoA + 2 H+ + Icosadienoic acid  (cytosol_0)
   Genes: fig|287.6619.peg.1374